Thiamine metabolism - Halobacterium salinarum R1
KEGG pathway hsl00730
Organism: Halobacterium salinarum R1 (Prokaryotes > Archaea > Methanobacteriota > Halobacterium)
Genes are placed on KEGG's reference pathway by orthology. The organism may not use every step.
Class: Metabolism > Metabolism of cofactors and vitamins

Thiamine biosynthesis, archaea, AIR (+ NAD+) => TMP/TPP (module M00896, complete in this genome):
1. Glycine + NAD+ => ADP-5-ethyl-4-methylthiazole-2-carboxylate. NAD+ + Glycine + Hydrogen sulfide <=> Nicotinamide + ADP-5-ethyl-4-methylthiazole-2-carboxylate + 3 H2O (R12026, EC 2.4.2.59). Catalysed by sulfide-dependent adenosine diphosphate thiazole synthase: thi4 (OE_4651F).
2. ADP-5-ethyl-4-methylthiazole-2-carboxylate => 2-(2-Carboxy-4-methylthiazol-5-yl)ethyl phosphate. Reaction R10711. No gene is listed for this step.
3. New starting compound: Aminoimidazole ribotide => 4-Amino-2-methyl-5-(phosphooxymethyl)pyrimidine. Aminoimidazole ribotide + S-Adenosyl-L-methionine <=> 4-Amino-2-methyl-5-(phosphooxymethyl)pyrimidine + 5'-Deoxyadenosine + L-Methionine + Formate + CO (R03472, EC 4.1.99.17). Catalysed by phosphomethylpyrimidine synthase: thiC (OE_2057F).
4. 4-Amino-2-methyl-5-(phosphooxymethyl)pyrimidine => 4-Amino-5-hydroxymethyl-2-methylpyrimidine diphosphate. ATP + 4-Amino-2-methyl-5-(phosphooxymethyl)pyrimidine <=> ADP + 4-Amino-5-hydroxymethyl-2-methylpyrimidine diphosphate (R04509, EC 2.7.4.7). Catalysed by hydroxymethylpyrimidine kinase / phosphomethylpyrimidine kinase / thiamine-phosphate diphosphorylase: thiDN (OE_4654F).
5. 4-Amino-5-hydroxymethyl-2-methylpyrimidine diphosphate + 2-(2-Carboxy-4-methylthiazol-5-yl)ethyl phosphate => Thiamin monophosphate. 4-Amino-5-hydroxymethyl-2-methylpyrimidine diphosphate + 2-(2-Carboxy-4-methylthiazol-5-yl)ethyl phosphate <=> Thiamin monophosphate + Diphosphate + CO2 (R10712, EC 2.5.1.3). Catalysed by hydroxymethylpyrimidine kinase / phosphomethylpyrimidine kinase / thiamine-phosphate diphosphorylase: thiDN.
6. Thiamin monophosphate => Thiamin diphosphate. ATP + Thiamin monophosphate <=> ADP + Thiamin diphosphate (R00617, EC 2.7.4.16). Catalysed by thiamine-monophosphate kinase: thiL (OE_3818F).

Thiamine salvage pathway, HMP/HET => TMP (module M00899, partly present):
1. 5-(2-Hydroxyethyl)-4-methylthiazole => 4-Methyl-5-(2-phosphooxyethyl)thiazole. Reaction R04448. No gene is listed for this step.
2. New starting compound: 4-Amino-5-hydroxymethyl-2-methylpyrimidine => 4-Amino-2-methyl-5-(phosphooxymethyl)pyrimidine. ATP + 4-Amino-5-hydroxymethyl-2-methylpyrimidine <=> ADP + 4-Amino-2-methyl-5-(phosphooxymethyl)pyrimidine (R03471, EC 2.7.1.49). Catalysed by hydroxymethylpyrimidine kinase / phosphomethylpyrimidine kinase / thiamine-phosphate diphosphorylase: thiDN.
3. 4-Amino-2-methyl-5-(phosphooxymethyl)pyrimidine => 4-Amino-5-hydroxymethyl-2-methylpyrimidine diphosphate. Reaction R04509 (thiDN), as in step 4 of module M00896.
4. 4-Amino-5-hydroxymethyl-2-methylpyrimidine diphosphate + 4-Methyl-5-(2-phosphooxyethyl)thiazole => Thiamin monophosphate. 4-Amino-5-hydroxymethyl-2-methylpyrimidine diphosphate + 4-Methyl-5-(2-phosphooxyethyl)thiazole <=> Diphosphate + Thiamin monophosphate (R03223, EC 2.5.1.3). Catalysed by hydroxymethylpyrimidine kinase / phosphomethylpyrimidine kinase / thiamine-phosphate diphosphorylase: thiDN.

Further reactions:
- Adenylyl-[sulfur-carrier protein] => Thiocarboxy-[sulfur-carrier protein]. [Enzyme]-S-sulfanylcysteine + Adenylyl-[sulfur-carrier protein] + Reduced acceptor <=> AMP + Thiocarboxy-[sulfur-carrier protein] + [Enzyme]-cysteine + Acceptor (R07461, EC 2.8.1.4). Catalysed by tRNA uracil 4-sulfurtransferase: thiI (OE_2858F).
- Thiamin monophosphate => Thiamine. Thiamin monophosphate + H2O <=> Thiamine + Orthophosphate (R02135, EC 3.1.3.1). Catalysed by alkaline phosphatase: aph (OE_5192R).
- Thiamin diphosphate => Thiamin triphosphate. Thiamin diphosphate + ADP <=> Thiamin triphosphate + AMP (R11319, EC 2.7.4.3). Catalysed by adenylate kinase: adk1 (OE_3425F).

Modules complete in this genome:
- Thiamine biosynthesis, archaea, AIR (+ NAD+) => TMP/TPP (M00896)
